One subsystem of blankName (saracardoso/Metabolic_Models), a genome-scale metabolic model of Homo sapiens: 73 reactions and 75 genes.

1. MAR04030, EC 2.7.4.6
   ADP + CTP <-> ATP + CDP  (mitochondria)
   Genes: NME1-NME2 or NME3 or NME4 or NME5 or NME7 or NME6 or NME1 or NME2
   Evidence: PMID 132087

2. MAR04670, EC 2.7.4.6
   ADP + dCTP -> ATP + dCDP  (cytosol)
   Genes: NME1-NME2 or NME3 or NME4 or NME5 or NME7 or NME6 or NME1 or NME2
   Evidence: PMID 11768308, 2546816, 2832402 Closed in the default model.

3. MAR04512, EC 2.7.4.14
   ADP + dCDP <-> ATP + dCMP  (cytosol)
   Genes: CMPK1
   Evidence: PMID 10462544, 11912132

4. MAR04510, EC 3.1.3.5
   dCMP + H2O -> deoxycytidine + Pi  (cytosol)
   Genes: ACP3 or NT5C2 or NT5C1A or NT5C3A or NT5C or NT5E or NT5C3B or RBAK or NT5C1B or NT5M or NT5C1B-RDH14
   Evidence: PMID 11690631, 17405878, 6284244, 7999131 Closed in the default model.

5. MAR04513, EC 2.7.1.74
   ATP + deoxycytidine -> ADP + dCMP + H+  (cytosol)
   Genes: DCK
   Evidence: PMID 12036920, 1657002, 213049, 8399394, 9342341, 9593124

6. MAR04514, EC 3.5.4.14
   deoxycytidine + H2O -> deoxyuridine + NH3  (cytosol)
   Genes: AICDA or CDA Closed in the default model.

7. MAR06623, EC 2.7.1.21
   deoxyuridine + dGTP -> dGDP + dUMP + H+  (cytosol)
   Genes: TK1
   Evidence: PMID 11812127 Closed in the default model.

8. MAR04642, EC 3.1.3.-
   dUMP + H2O -> deoxyuridine + Pi  (cytosol)
   Genes: NT5C or NT5M Closed in the default model.

9. MAR04644, EC 2.1.1.45
   5,10-methylene-THF + dUMP <-> dihydrofolate + dTMP  (cytosol)
   Genes: TYMS
   Evidence: PMID 15375535, 15992031, 34155, 3567221, 8621617

10. MAR04056, EC 3.1.3.5, 3.1.3.35
   dTMP + H2O -> Pi + thymidine  (cytosol)
   Genes: ACP3 or NT5C2 or NT5C1A or NT5C3A or NT5C or NT5E or NT5C3B or RBAK or NT5C1B or NT5M or NT5C1B-RDH14
   Evidence: PMID 14235544, 15262124, 15990964 Closed in the default model.

11. MAR04485, EC 2.4.2.1, 2.4.2.4
   2-deoxy-D-ribose-1-phosphate + thymine <-> Pi + thymidine  (cytosol)
   Genes: TYMP or PNP
   Evidence: PMID 15262124, 15990964

12. MAR04637, EC 2.7.4.12, 2.7.4.9
   ADP + dTDP <-> ATP + dTMP  (cytosol)
   Genes: DTYMK
   Evidence: PMID 8845311

13. MAR04675, EC 2.7.4.6
   ATP + dUDP -> ADP + dUTP  (mitochondria)
   Genes: NME1-NME2 or NME3 or NME4 or NME5 or NME7 or NME6 or NME1 or NME2
   Evidence: PMID 132087 Closed in the default model.

14. MAR04643, EC 3.6.1.23, 3.6.1.19
   dUTP + H2O -> dUMP + H+ + PPi  (mitochondria)
   Genes: ITPA or DUT
   Evidence: PMID 8631816

15. MAR06621, EC 1.17.4.1
   dUTP + H2O + oxidized thioredoxin <-> thioredoxin + UTP  (mitochondria)
   Genes: (RRM2B and TXN2 and RRM1 and RRM2) or (RRM2B and TXN and RRM1 and RRM2)
   Evidence: PMID 6997299, 8483833

16. Ribonucleoside-Diphosphate Reductase, EC 1.17.4.1
   thioredoxin + UTP -> dUTP + H2O + oxidized thioredoxin  (mitochondria)
   Evidence: PMID 6997299, 8483833 Closed in the default model.

17. MAR06615, EC 2.7.4.6
   dADP + dTTP -> dATP + dTDP  (mitochondria)
   Genes: NME1-NME2 or NME3 or NME4 or NME5 or NME7 or NME6 or NME1 or NME2
   Evidence: PMID 3026468 Closed in the default model.

18. MAR06612, EC 2.7.4.9
   dADP + dTDP -> dATP + dTMP  (mitochondria)
   Genes: DTYMK
   Evidence: PMID 8024690 Closed in the default model.

19. MAR04484, EC 3.1.3.5, 3.1.3.35
   dTMP + H2O -> Pi + thymidine  (mitochondria)
   Genes: ACP3 or NT5C2 or NT5C1A or NT5C3A or NT5C or NT5E or NT5C3B or RBAK or NT5C1B or NT5M or NT5C1B-RDH14
   Evidence: PMID 14235544, 15262124, 15990964 Closed in the default model.

20. DTMP Kinase in Mitochondria
   ATP + dTMP -> ADP + dTDP  (mitochondria)
   Genes: DTYMK
   Evidence: PMID 17403938 Closed in the default model.

21. MAR06616, EC 2.7.4.6
   dADP + dTTP -> dATP + dTDP  (nucleus)
   Genes: NME1-NME2 or NME3 or NME4 or NME5 or NME7 or NME6 or NME1 or NME2
   Evidence: PMID 3026468 Closed in the default model.

22. MAR03793, EC 2.6.1.40
   2-methyl-3-oxopropanoate + alanine -> D-3-amino-isobutanoate + pyruvate  (mitochondria)
   Genes: AGXT2
   Evidence: PMID 5773299 Closed in the default model.

23. MAR03931, EC 1.8.1.9
   H+ + NADPH + oxidized thioredoxin -> NADP+ + thioredoxin  (cytosol)
   Genes: TXNRD2 or TXNRD3 or TXNRD1
   Evidence: PMID 10462449, 11060283, 15110392

24. MAR04008, EC 2.7.4.14, 2.7.4.4
   ADP + UDP <-> ATP + UMP  (cytosol)
   Genes: CMPK1
   Evidence: PMID 10462544, 11912132, 132087, 7581800, 8867780

25. MAR03970, EC 3.1.3.5
   H2O + UMP -> Pi + uridine  (cytosol)
   Genes: NT5C2 or NT5C1A or NT5C3A or NT5C or NT5E or NT5C3B or NT5C1B or NT5M or NT5C1B-RDH14 Closed in the default model.

26. MAR03969, EC 2.7.1.48
   ITP + uridine -> H+ + IDP + UMP  (cytosol)
   Genes: UCK1 or UCK2 Closed in the default model.

27. MAR04579, EC 2.4.2.3
   Pi + uridine <-> ribose-1-phosphate + uracil  (cytosol)
   Genes: UPP2 or UPP1
   Evidence: PMID 8339277

28. MAR04343, EC 2.4.2.9
   PRPP + uracil -> PPi + UMP  (cytosol)
   Genes: UPRT

29. MAR04345, EC 1.3.1.2
   5,6-Dihydrouracil + NADP+ <-> H+ + NADPH + uracil  (cytosol)
   Genes: DPYD
   Evidence: PMID 15450176, 8429016

30. MAR05299, EC 2.7.1.48
   ATP + uridine -> ADP + H+ + UMP  (cytosol)
   Genes: UCK1 or UCK2 or UCKL1
   Evidence: PMID 11306702, 9923963 Closed in the default model.

31. MAR05352, EC 2.7.1.48
   dUTP + uridine -> dUDP + H+ + UMP  (cytosol)
   Genes: UCK1 or UCK2 or UCKL1
   Evidence: PMID 11306702, 11494055, 64250, 9923963 Closed in the default model.

32. MAR04034, EC 6.3.5.5
   2 ATP + glutamine + H2O + HCO3- -> 2 ADP + carbamoyl-phosphate + glutamate + 2 H+ + Pi  (cytosol)
   Genes: CAD
   Evidence: PMID 2472341, 29209, 8089153

33. MAR04036, EC 4.1.1.23
   H+ + orotidine-5-phosphate -> CO2 + UMP  (cytosol)
   Genes: UMPS
   Evidence: PMID 856170, 8631878, 9042911 Closed in the default model.

34. MAR04059, EC 3.6.1.5, 3.6.1.6
   H2O + UDP -> H+ + Pi + UMP  (endoplasmic reticulum)
   Genes: ENTPD2 or ENTPD1 or ENTPD3 or CANT1 or ENTPD5 or ENTPD8 or ENTPD4 or ENTPD6
   Evidence: PMID 10858452

35. MAR04060, EC 3.6.1.5, 3.6.1.6
   H2O + UDP -> H+ + Pi + UMP  (extracellular)
   Genes: ENTPD2 or ENTPD1 or ENTPD3 or CANT1 or ENTPD5 or ENTPD8 or ENTPD4 or ENTPD6
   Evidence: PMID 10858452 Closed in the default model.

36. MAR04127, EC 3.6.1.8, 3.6.1.9, 3.6.1.45
   H2O + UDP-glucose -> glucose-1-phosphate + 2 H+ + UMP  (cytosol)
   Genes: ENPP3 or NUDT14 or ENPP1
   Evidence: PMID 11579996, 11946484, 12429023, 12846830, 1315502, 2822037, 2848456, 3001038, 4403504, 7532398, 7860751, 8001561 Closed in the default model.

37. MAR04177, EC 3.1.3.5
   CMP + H2O -> cytidine + Pi  (cytosol)
   Genes: ACP3 or NT5C2 or NT5C1A or NT5C3A or NT5C or NT5E or NT5C3B or RBAK or NT5C1B or NT5M or NT5C1B-RDH14
   Evidence: PMID 7479738 Closed in the default model.

38. MAR04182, EC 2.7.1.-
   cytidine + GTP -> CMP + GDP + H+  (cytosol)
   Genes: FAM20B or FN3KRP or NOL9 or FN3K or FGGY Closed in the default model.

39. MAR04580, EC 3.5.4.5
   cytidine + H2O -> NH3 + uridine  (cytosol)
   Genes: AICDA or CDA or APOBEC4
   Evidence: PMID 17066440, 17560270, 17640070, 17672864, 18306229 Closed in the default model.

40. MAR04676, EC 2.7.1.48
   cytidine + dUTP -> CMP + dUDP + H+  (cytosol)
   Genes: UCK1 or UCK2 or UCKL1
   Evidence: PMID 11306702, 9923963 Closed in the default model.

41. MAR04179, EC 3.1.3.5
   CMP + H2O -> cytidine + Pi  (extracellular)
   Genes: ACP3 or NT5C2 or NT5C1A or NT5C3A or NT5C or NT5E or NT5C3B or RBAK or NT5C1B or NT5M or NT5C1B-RDH14
   Evidence: PMID 7479738 Closed in the default model.

42. MAR04192, EC 3.6.1.5
   CTP + H2O -> CDP + H+ + Pi  (extracellular)
   Genes: ENTPD1 or ENTPD3 or ENTPD8
   Evidence: PMID 15652174, 16752921, 17095758

43. MAR04183, EC 3.6.1.5
   CDP + H2O -> CMP + H+ + Pi  (extracellular)
   Genes: ENTPD1 or ENTPD3 or ENTPD8
   Evidence: PMID 15652174, 16752921, 17095758 Closed in the default model.

44. MAR04210, EC 2.7.1.40
   H+ + PEP + UDP -> pyruvate + UTP  (cytosol)
   Genes: PKM or PKLR
   Evidence: PMID 1009117, 7154942

45. MAR06627, EC 2.7.1.40
   dTDP + H+ + PEP <-> dTTP + pyruvate  (cytosol)
   Genes: PKM or PKLR
   Evidence: PMID 8967971, 10585400

46. MAR06614, EC 2.7.4.6
   dADP + dTTP <-> dATP + dTDP  (cytosol)
   Genes: NME1-NME2 or NME3 or NME4 or NME5 or NME7 or NME6 or NME1 or NME2
   Evidence: PMID 3026468

47. MAR04635, EC 2.7.4.6
   ADP + dTTP -> ATP + dTDP  (cytosol)
   Genes: NME1-NME2 or NME3 or NME4 or NME5 or NME7 or NME6 or NME1 or NME2
   Evidence: PMID 132087 Closed in the default model.

48. MAR04006, EC 2.7.4.6
   ADP + UTP -> ATP + UDP  (cytosol)
   Genes: NME1-NME2 or NME3 or NME4 or NME5 or NME7 or NME6 or NME1 or NME2
   Evidence: PMID 132087 Closed in the default model.

49. MAR04032, EC 6.3.4.2
   ATP + NH3 + UTP -> ADP + CTP + H+ + Pi  (cytosol)
   Genes: CTPS2 or CTPS1
   Evidence: PMID 10064135, 7695960, 8365402, 932036

50. MAR04028, EC 2.7.4.6
   ADP + CTP -> ATP + CDP  (cytosol)
   Genes: NME1-NME2 or NME3 or NME4 or NME5 or NME7 or NME6 or NME1 or NME2
   Evidence: PMID 132087 Closed in the default model.

51. MAR04194, EC 6.3.4.2
   ATP + glutamine + H2O + UTP -> ADP + CTP + glutamate + 2 H+ + Pi  (cytosol)
   Genes: CTPS2 or CTPS1
   Evidence: PMID 16820675, 932036 Closed in the default model.

52. MAR04211, EC 3.6.1.19
   H2O + UTP -> H+ + PPi + UMP  (extracellular)
   Genes: ITPA
   Evidence: PMID 15652174, 16752921, 17095758

53. MAR04346, EC 3.5.2.2
   5,6-Dihydrouracil + H2O -> 3-ureidopropionate + H+  (cytosol)
   Genes: DPYSL2 or DPYSL3 or DPYS
   Evidence: PMID 2827580 Closed in the default model.

54. MAR04470, EC 1.3.1.2
   H+ + NADH + thymine -> dihydrothymine + NAD+  (cytosol)
   Genes: DPYD
   Evidence: PMID 1260500, 8615641

55. MAR04736, EC 3.5.2.2
   dihydrothymine + H2O -> 3-ureidoisobutyrate + H+  (cytosol)
   Genes: DPYS
   Evidence: PMID 17065093 Closed in the default model.

56. MAR04819, EC 3.5.1.6
   3-ureidoisobutyrate + H+ + H2O -> CO2 + D-3-amino-isobutanoate + NH3  (cytosol)
   Genes: UPB1
   Evidence: PMID 10542323, 3678231 Closed in the default model.

57. Beta-Ureidopropionase (D-3-Amino-Isobutanoate Forming), EC 3.5.1.6
   3-ureidoisobutyrate + 2 H+ + H2O -> CO2 + D-3-amino-isobutanoate + NH4+  (cytosol)
   Genes: UPB1
   Evidence: PMID 11508704, 5773299 Closed in the default model.

58. MAR04471, EC 1.3.1.2
   H+ + NADH + thymine -> dihydrothymine + NAD+  (mitochondria)
   Genes: DPYD
   Evidence: PMID 1260500, 8615641

59. MAR04472, EC 1.3.1.2
   H+ + NADPH + thymine -> dihydrothymine + NADP+  (cytosol)
   Genes: DPYD
   Evidence: PMID 15450176

60. MAR04577, EC 2.4.2.10
   orotidine-5-phosphate + PPi -> orotate + PRPP  (cytosol)
   Genes: UMPS
   Evidence: PMID 6338005 Closed in the default model.

61. MAR04575, EC 1.3.5.2, 1.3.1.14
   (S)-dihydroorotate [cytosol] + ubiquinone [mitochondria] <-> orotate [cytosol] + ubiquinol [mitochondria]
   Genes: DHODH
   Evidence: PMID 184741, 199900, 216313, 2540819, 3733756, 6186531, 7196415, 8925840, 9179295

62. MAR04608, EC 3.5.2.3
   (S)-dihydroorotate + H2O -> H+ + N-carbamoyl-L-aspartate  (cytosol)
   Genes: CAD
   Evidence: PMID 2903106, 4831620 Closed in the default model.

63. MAR04050, EC 2.1.3.2
   H+ + N-carbamoyl-L-aspartate + Pi -> aspartate + carbamoyl-phosphate  (cytosol)
   Genes: CAD
   Evidence: PMID 13319326, 29209 Closed in the default model.

64. MAR04672, EC 3.5.4.13
   dCTP + H2O -> dUTP + NH3  (cytosol) Closed in the default model.

65. MAR04673, EC 2.7.4.6
   ADP + dUTP -> ATP + dUDP  (cytosol)
   Genes: NME1-NME2 or NME3 or NME4 or NME5 or NME7 or NME6 or NME1 or NME2
   Evidence: PMID 132087 Closed in the default model.

66. DUTP Diphosphatase
   dUTP + H2O -> dUMP + H+ + PPi  (cytosol) Closed in the default model.

67. MAR06622, EC 1.17.4.1
   thioredoxin + UTP -> dUTP + H2O + oxidized thioredoxin  (nucleus)
   Genes: (RRM2B and TXN2 and RRM1 and RRM2) or (RRM2B and TXN and RRM1 and RRM2)
   Evidence: PMID 6997299, 8483833

68. MAR06624, EC 2.7.1.21
   deoxyuridine + dGTP -> dGDP + dUMP + H+  (mitochondria)
   Genes: TK2
   Evidence: PMID 11812127

69. MAR08072
   2-deoxy-D-ribose-1-phosphate + H2O -> deoxyribose + Pi  (cytosol) Closed in the default model.

70. MAR08637
   cytosine + H2O -> NH3 + uracil  (cytosol)

71. 2-Deoxyguanosine 5-Triphosphate Pyrophosphohydrolase, EC 3.6.1.19
   H2O + dGTP <-> H+ + PPi + dGMP  (extracellular)
   Genes: ITPA
   Evidence: PMID 15652174, 16752921, 17095758

72. DTTP Nucleotidohydrolase, EC 3.6.1.39
   H2O + dTTP -> H+ + Pi + dTDP  (extracellular)
   Genes: ENTPD1 or ENTPD3 or ENTPD8
   Evidence: PMID 1320895, 6097526, 6297538 Closed in the default model.

73. DTDP Diphosphohydrolase, EC 3.6.1.5
   H2O + dTDP -> H+ + Pi + dTMP  (extracellular)
   Genes: ENTPD1 or ENTPD3 or ENTPD8
   Evidence: PMID 15652174, 16752921, 17095758 Closed in the default model.

Genes: NME1-NME2, NME3, NME4, NME5, NME7, NME6, NME1, NME2, AGXT2, TXNRD2, TXNRD3, TXNRD1, UCK1, UCK2, NT5C2, NT5C1A, NT5C3A, NT5C, NT5E, NT5C3B, NT5C1B, NT5M, NT5C1B-RDH14, CMPK1, CTPS2, CTPS1, CAD, UMPS, ACP3, RBAK, ENTPD2, ENTPD1, ENTPD3, CANT1, ENTPD5, ENTPD8, ENTPD4, ENTPD6, ENPP3, NUDT14, ENPP1, FAM20B, FN3KRP, NOL9, FN3K, FGGY, PKM, PKLR, ITPA, UPRT, DPYD, DPYSL2, DPYSL3, DPYS, TYMP, PNP, DCK, AICDA, CDA, UPP2, UPP1, APOBEC4, DHODH, DTYMK, DUT, TYMS, UCKL1, UPB1, RRM2B, TXN2, RRM1, RRM2, TXN, TK1, TK2

Subsystem: Pyrimidine metabolism